Glycerolipid metabolism in Clostridium sp. CL-2 (metagenomic species pangenome msp_1820)
Subsystem of Gut microbiome atlas model msp_1820, a genome-scale metabolic model of Clostridium sp. CL-2 (metagenomic species pangenome msp_1820). It holds 15 reactions.
The model file names no subsystems; reactions are grouped by the subsystem or pathway that their identifiers have in BiGG, VMH, KEGG or MetaCyc, so a group may be only a fragment of its pathway.

reaction | equation | compartment | EC | gene rule | PMID
rxn00762: Glycerol:NAD+ oxidoreductase | NADH + H+ + Glycerone → NAD + Glycerol | cytosol | 1.1.1.6 | - | -
rxn00615: ATP:glycerol 3-phosphotransferase | ATP + Glycerol → ADP + Glycerol-3-phosphate | cytosol | 2.7.1.30 | - | -
rxn05901: acyl-CoA:sn-glycerol-3-phosphate 1-O-acyltransferase | Glycerol-3-phosphate + Acyl-CoA → CoA + 1-Acyl-sn-glycerol 3-phosphate | cytosol | 2.3.1.15 | - | -
rxn06140: 1-acylglycerol-3-phosphate O-acyltransferase | 1-Acyl-sn-glycerol 3-phosphate + Acyl-CoA → CoA + 1,2-diacyl-sn-glycerol 3-phosphate | cytosol | 2.3.1.51 | - | -
rxn00763: Glycerol:NAD+ oxidoreductase | NADH + H+ + D-Glyceraldehyde → NAD + Glycerol | cytosol | 1.1.1.1, 1.1.1.2, 1.1.1.21, 1.1.1.72 | - | -
rxn00765: Glycerol:NADP+ oxidoreductase | NADPH + H+ + D-Glyceraldehyde → NADP + Glycerol | cytosol | 1.1.1.1, 1.1.1.2, 1.1.1.21, 1.1.1.72 | - | -
rxn01286: D-Glyceraldehyde:NAD+ oxidoreductase | H2O + NAD + D-Glyceraldehyde → NADH + 2 H+ + Glycerate | cytosol | 1.2.1.3 | - | -
rxn11609: Digalactosyl-diacylglycerol galactohydrolase | H2O + DGDG → Galactose + MGDG | cytosol | 3.2.1.22 | - | -
rxn00983: Glycerol-ester acylhydrolase | H2O + Glyceride → Carboxylic acid + H+ + Glycerol | cytosol | 3.1.1.23, 3.1.1.79 | - | -
rxn06139: ATP:1,2-diacylglycerol 3-phosphotransferase | ATP + 1,2-Diacyl-sn-glycerol → ADP + 1,2-diacyl-sn-glycerol 3-phosphate | cytosol | 2.7.1.107 | - | -
rxn06217: 1,2-Diacyl-sn-glycerol acylhydrolase | H2O + 1,2-Diacyl-sn-glycerol → Carboxylic acid + H+ + Glyceride | cytosol | 3.1.1.3, 3.1.1.79 | - | -
rxn06219: UDPglucose:1,2-diacylglycerol 3-D-glucosyltransferase | UDP-glucose + 1,2-Diacyl-sn-glycerol ⇌ UDP + Glcbeta1->3acyl2Gro | cytosol | 2.4.1.157 | - | -
rxn06671: Diglucosyl diacylglycerol synthase | UDP-glucose + Glcbeta1->3acyl2Gro ⇌ UDP + Diglucosyl-diacylglycerol | cytosol | 2.4.1.- | - | -
rxn06850: Phosphatidylglycerol:membrane-derived-oligosaccharide-D-glucose | Phosphatidylglycerol + Diglucosyl-diacylglycerol ⇌ 1,2-Diacyl-sn-glycerol + Glycerophosphoglycoglycerolipid | cytosol | 2.7.8.20 | - | -
rxn07172: UDP-sulfoquinovose:diacylglycerol alpha-D-sulfoquinovosyltransferase | UDP-6-sulfoquinovose + 1,2-Diacyl-sn-glycerol ⇌ UDP + SQDG | cytosol | 2.4.1.- | - | -